Citric Acid Cycle in Saccharomyces cerevisiae S288C
Subsystem of Results_151015_negative_control_0.25_iMM904_NADcorrected_1127_FTHFLm_g_m_n_c (tlawrence3/Tasmanian-Devil), a genome-scale metabolic model of Saccharomyces cerevisiae S288C. It holds 3 reactions and 4 genes.
The model file names no subsystems; reactions are grouped by the subsystem or pathway that their identifiers have in BiGG, VMH, KEGG or MetaCyc, so a group may be only a fragment of its pathway.

1. Aconitate hydratase, EC 4.2.1.3
   Citrate <=> Isocitrate  (cytosol)
   Genes: ACO1 [YLR304C]

2. Citrate synthase, EC 2.3.3.1, 2.3.3.16, 2.3.3.3
   Acetyl_CoA + Oxaloacetate => Citrate + Coenzyme_A  (mitochondrion)
   Genes: CIT1 [YNR001C] or CIT3 [YPR001W]

3. Isocitrate dehydrogenase  NADP, EC 1.1.1.42
   Isocitrate => 2_Oxoglutarate + CO2  (mitochondrion)
   Genes: IDP1 [YDL066W]